Galactose metabolism in Homo sapiens
Subsystem of model (SysBioChalmers/EnzymeConstrained_humanModels), a genome-scale metabolic model of Homo sapiens. It holds 19 reactions and 28 genes.

1. HMR_4130, EC 2.7.1.6
   ATP + galactose -> ADP + alpha-D-galactose-1-phosphate + H+  (cytosol)
   Genes: GALK1 or GALK2

2. HMR_4131, EC 2.7.7.12
   glucose-1-phosphate + UDP-galactose <-> alpha-D-galactose-1-phosphate + UDP-glucose  (cytosol)
   Genes: GALT

3. HMR_8767, EC 2.7.7.12
   alpha-D-galactose-1-phosphate + H+ + UTP -> PPi + UDP-galactose  (cytosol)
   Genes: GALT

4. HMR_4128, EC 5.1.3.2
   UDP-galactose <-> UDP-glucose  (cytosol)
   Genes: GALE
   Evidence: PMID 191453, 845161

5. HMR_4132, EC 2.7.7.12
   galactose-1-phosphate + UDP-glucose -> glucose-1-phosphate + UDP-galactose  (cytosol)
   Genes: GALT
   Evidence: PMID 10993714

6. HMR_3944, EC 2.7.7.9
   glucose-1-phosphate + H+ + UTP -> PPi + UDP-glucose  (cytosol)
   Genes: UGP2
   Evidence: PMID 223665, 4433565, 4436332, 6318818, 6320876, 8612650

7. HMR_4303, EC 3.2.1.10, 3.2.1.20, 3.2.1.48
   H2O + sucrose -> fructose + glucose  (extracellular)
   Genes: SI or GAA or GANC or MGAM
   Evidence: PMID 12055199

8. HMR_4832, EC 3.2.1.23
   3-keto-beta-D-galactose + glucose <-> 3-ketolactose + H2O  (extracellular)
   Genes: LCT or GLB1L or GLB1 or TMPPE
   Evidence: PMID 3109378

9. HMR_4414, EC 2.7.1.6
   ATP + galactose -> ADP + galactose-1-phosphate + H+  (cytosol)
   Genes: GALK1 or GALK2 or FAM227B
   Evidence: PMID 8908517

10. HMR_4415, EC 3.2.1.23, 3.2.1.108
   H2O + lactose -> galactose + glucose  (extracellular)
   Genes: LCT or GLB1L or GLB1 or TMPPE
   Evidence: PMID 6786877

11. HMR_4416, EC 3.2.1.22, 3.2.1.23
   galactosylglycerol + H2O -> galactose + glycerol  (extracellular)
   Genes: GLA or GLB1 or RPL36A
   Evidence: PMID 3569296

12. HMR_7674, EC 2.4.1.22
   glucose + UDP-galactose -> H+ + lactose + UDP  (Golgi apparatus)
   Genes: B4GALT1 or B4GALT2 or LALBA

13. Ketohexokinase, EC 2.7.1.3
   ATP + D-tagatose -> ADP + D-tagatose-6-phosphate + H+  (cytosol)
   Genes: KHK

14. HMR_4774, EC 2.7.1.11
   CDP + H+ + tagatose-1,6-bisphosphate <-> CTP + D-tagatose-6-phosphate  (cytosol)
   Genes: PFKP or PFKL or PFKM
   Evidence: PMID 131802, 1810251, 193556, 2987258, 6091737

15. HMR_4775, EC 2.7.1.11
   D-tagatose-6-phosphate + ITP <-> H+ + IDP + tagatose-1,6-bisphosphate  (cytosol)
   Genes: PFKP or PFKL or PFKM
   Evidence: PMID 131802, 1810251

16. Fructose-Bisphosphate Aldolase, EC 4.1.2.13
   D-tagatose-6-phosphate <-> DHAP + glyceraldehyde  (cytosol)
   Genes: ALDOC or ALDOB or ALDOA

17. D-Tagatose 1-Phosphate D-Glyceraldehyde-3-Phosphate-Lyase, EC 4.1.2.13
   D-Tagatose 1-Phosphate <-> DHAP + glyceraldehyde  (cytosol)
   Genes: ALDOB
   Evidence: PMID 2996495, 6284103, 6298387

18. HMR_8766, EC 1.1.1.21
   galactose + H+ + NADPH <-> galactitol + NADP+  (cytosol)
   Genes: AKR1B1 or AKR1B10

19. Ketohexokinase (D-Tagatose), EC 2.7.1.3
   ATP + D-tagatose -> ADP + H+ + D-Tagatose 1-Phosphate  (cytosol)
   Genes: KHK
   Evidence: PMID 2996495, 6284103, 6298387